# Styrene degradation - Helicobacter pylori SouthAfrica7
KEGG pathway hes00643
Organism: Helicobacter pylori SouthAfrica7 (Prokaryotes > Bacteria > Campylobacterota > Helicobacter)
Genes are placed on KEGG's reference pathway by orthology. The organism may not use every step.
Class: Metabolism > Xenobiotics biodegradation and metabolism

Reactions
  Acrylamide => Acrylic acid. Acrylic acid + Ammonia <=> Acrylamide + H2O (R05551, EC 3.5.1.4). Catalysed by amidase: amiE (HPSA_01495).
  2-Phenylacetamide => Phenylacetic acid. 2-Phenylacetamide + H2O <=> Phenylacetic acid + Ammonia (R02540, EC 3.5.1.4). Catalysed by amidase: amiE.
